AGORA2 Escherichia coli KTE70: Tyrosine metabolism
Organism: Escherichia coli KTE70
11 reactions and 21 genes.

- 3,4-Dihydroxymandelaldehyde + H+ + NADH <=> 3,4-Dihydroxyphenylethyleneglycol + NAD+ in the cytosol. 3, 4-Dihydroxyphenylethyleneglycol:NAD+ Oxidoreductase (EC 1.1.1.1), encoded by A1UC_RS05040 or A1UC_RS08800 or WP_001058802.1 or A1UC_RS18850 or A1UC_RS18095 or WP_000135343.1 or A1UC_RS07250.
- 2,5-dihydroxybenzoate + O2 <=> H+ + Maleylpyruvate in the cytosol. Gentisate:oxygen 1,2-oxidoreductase (decyclizing), encoded by A1UC_RS16405 or WP_000131696.1.
- Maleylpyruvate <=> 3-Fumarylpyruvate in the cytosol. 3-Maleylpyruvate cis-trans-isomerase, encoded by WP_000861334.1.
- L-Arogenate + NAD+ <=> CO2 + NADH + L-tyrosine in the cytosol. Arogenate dehydrogenase (NAD+) (EC 1.3.1.43), encoded by 1182677.3.3332_10_23.peg.
- S-Adenosyl-L-methionine + NADPH + L-tyrosine <=> 5-Deoxyadenosine + H+ + Iminoglycine + L-methionine + NADP+ + p-Cresol in the cytosol. 2-iminoacetate synthase, encoded by 1182677.3.4953.peg.
- 2-Oxoglutarate + L-tyrosine <=> 3-(4-hydroxyphenyl)pyruvate + L-glutamate in the cytosol. Tyrosine Transaminase (EC 2.6.1.1, 2.6.1.5, 2.6.1.57, 2.6.1.9), encoded by 1182677.3.1356_21.peg or 1182677.3.2339_20.peg or 1182677.3.2787_21.peg or 1182677.3.3390_21.peg or 1182677.3.5030_16.peg.
- 3-(4-hydroxyphenyl)pyruvate + O2 => CO2 + homogentisate in the cytosol. 4-Hydroxyphenylpyruvate:Oxygen Oxidoreductase (EC 1.13.11.27), encoded by A1UC_RS05325 or A1UC_RS05325.
- 2 3-(4-hydroxyphenyl)pyruvate + O2 => 2 4-hydroxyphenylacetate + 2 CO2 in the cytosol. 4-Hydroxyphenylpyruvate:oxygen oxidoreductase (decarboxylating), encoded by WP_000815366.1.
- NAD+ + Prephenate => 3-(4-hydroxyphenyl)pyruvate + CO2 + NADH in the cytosol. prephenate dehydrogenase (EC 1.3.1.12), encoded by 1182677.3.3332_10_23.peg.
- NADP+ + Prephenate => 3-(4-hydroxyphenyl)pyruvate + CO2 + NADPH in the cytosol. PrephenateNADP+ oxidoreductase(decarboxylating) (EC 1.3.1.13), encoded by A1UC_RS14160.
- ATP + H+ + Protein tyrosine <=> Protein Tyrosine Phosphate + ADP in the cytosol. ATP:[protein]-L-tyrosine O-phosphotransferase (receptor-type), encoded by WP_001222705.1.